EMBL GEMs Atopobium rimae ATCC 49626: Murein Biosynthesis
Organism: Atopobium rimae ATCC 49626
3 reactions and 3 genes.
The model file names no subsystems; reactions are grouped by the subsystem or pathway that their identifiers have in BiGG, VMH, KEGG or MetaCyc, so a group may be only a fragment of its pathway.

1. Murein polymerizing transglycosylase
   2 Undecaprenyl-diphospho-N-acetylmuramoyl-(N-acetylglucosamine)-L-ala-D-glu-meso-2,6-diaminopimeloyl-D-ala-D-ala [cytosol] -> 2 H+ [cytosol] + 2 Undecaprenyl diphosphate [cytosol] + Two linked disacharide pentapeptide murein units (uncrosslinked, middle of chain) [periplasm]
   Genes: ATORI0001_RS01785 [WP_003148349_1] or ATORI0001_RS02290 [WP_003148424_1]

2. Murein crosslinking transpeptidase 1A:(A2pm->D-ala) (periplasm)
   Two linked disacharide pentapeptide murein units (uncrosslinked, middle of chain) -> D-Alanine + Two disacharide linked murein units, pentapeptide crosslinked tetrapeptide (A2pm->D-ala) (middle of chain)  (periplasm)
   Genes: mrdA [WP_003148205_1]

3. Murein L,D-carboxypeptidase (murein5px4p) (periplasm), EC 3.4.17.13
   H2O + Two disacharide linked murein units, pentapeptide crosslinked tetrapeptide (A2pm->D-ala) (middle of chain) -> D-Alanyl-D-alanine + Two disacharide linked murein units, tripeptide crosslinked tetrapeptide (A2pm->D-ala) (middle of chain)  (periplasm)